One subsystem of SRR9219824.asm1 (Gibbons-Lab/2021_microbiome_course_data), a genome-scale metabolic model of an organism or community that the file does not name: 8 reactions and 2 genes.
The model file names no subsystems; reactions are grouped by the subsystem or pathway that their identifiers have in BiGG, VMH, KEGG or MetaCyc, so a group may be only a fragment of its pathway.

- H2O + NADH => (R)-NADHX in the cytosol. NADH hydratase, encoded by k141_26_108 (can also be spontaneous).
- Adenosine 5'-(3-{5-[(2S)-5-carbamoyl-2-hydroxy-3,4-dihydropyridin-1-yl]-5-deoxy-?-D-ribofuranosyl} dihydrogen diphosphate) <=> (R)-NADHX in the cytosol. NADHX epimerase, encoded by k141_20_348.
- H2O + NADH => Adenosine 5'-(3-{5-[(2S)-5-carbamoyl-2-hydroxy-3,4-dihydropyridin-1-yl]-5-deoxy-?-D-ribofuranosyl} dihydrogen diphosphate) in the cytosol. NADH hydratase, encoded by k141_26_108 (can also be spontaneous).
- ADP + Adenosine 5'-(3-{5-[(2S)-5-carbamoyl-2-hydroxy-3,4-dihydropyridin-1-yl]-5-deoxy-?-D-ribofuranosyl} dihydrogen diphosphate) => AMP + H+ + NADH + Phosphate in the cytosol. NADHX dehydratase, encoded by k141_20_348.
- H2O + NADPH => (R)-NADPHX in the cytosol. NADPH hydratase, encoded by k141_26_108 (can also be spontaneous).
- (R)-NADPHX <=> (S)-NADPHX in the cytosol. NADPHX epimerase, encoded by k141_20_348.
- ADP + (S)-NADPHX => AMP + H+ + NADPH + Phosphate in the cytosol. NADPHX dehydratase, encoded by k141_20_348.
- H2O + NADPH => (S)-NADPHX in the cytosol. NADPH hydratase, encoded by k141_26_108 (can also be spontaneous).

Genes: k141_26_108, k141_20_348

Subsystem: Metabolite Repair